One subsystem of KBase model GCF_000022605.2, a genome-scale metabolic model of Blattabacterium sp. (Blattella germanica) str. Bge: 10 reactions and 7 genes.
The model file names no subsystems; reactions are grouped by the subsystem or pathway that their identifiers have in BiGG, VMH, KEGG or MetaCyc, so a group may be only a fragment of its pathway.

- L-Glutamate5-semialdehyde -> H2O + H+ + 1-Pyrroline-5-carboxylate in the cytosol. L-glutamate 5-semialdehyde dehydratase (spontaneous), no gene assigned.
- NADH + 2 H+ + 1-Pyrroline-5-carboxylate -> NAD + L-Proline in the cytosol. L-Proline:NAD+ 5-oxidoreductase (EC 1.5.1.2), no gene assigned.
- 2-Oxoglutarate + N-Acetylornithine <-> L-Glutamate + 2-Acetamido-5-oxopentanoate in the cytosol. N2-Acetyl-L-ornithine:2-oxoglutarate aminotransferase (EC 2.6.1.11), encoded by BLBBGE_RS01545.
- L-Glutamate + N-Acetylornithine -> Ornithine + N-Acetyl-L-glutamate in the cytosol. N2-Acetyl-L-ornithine:L-glutamate N-acetyltransferase (EC 2.3.1.35), no gene assigned.
- H2O + N-Acetylornithine <-> Acetate + Ornithine in the cytosol. N2-Acetyl-L-ornithine amidohydrolase (EC 3.5.1.14, 3.5.1.16), encoded by BLBBGE_RS01570.
- Ornithine + Carbamoylphosphate -> Phosphate + H+ + Citrulline in the cytosol. Carbamoyl-phosphate:L-ornithine carbamoyltransferase (EC 2.1.3.3), encoded by BLBBGE_RS01560.
- ATP + N-Acetyl-L-glutamate <-> ADP + n-acetylglutamyl-phosphate in the cytosol. ATP:N-acetyl-L-glutamate 5-phosphotransferase (EC 2.7.2.8), encoded by BLBBGE_RS01565.
- NADPH + H+ + n-acetylglutamyl-phosphate -> NADP + Phosphate + 2-Acetamido-5-oxopentanoate in the cytosol. N-acetyl-L-glutamate-5-semialdehyde:NADP+ 5-oxidoreductase (phosphrylating) (EC 1.2.1.38), encoded by BLBBGE_RS01540.
- L-Arginine + H+ -> CO2 + Agmatine in the cytosol. L-arginine carboxy-lyase (agmatine-forming) (EC 4.1.1.19), encoded by BLBBGE_RS00295.
- H2O + Agmatine -> Urea + Putrescine in the cytosol. Agmatine amidinohydrolase (EC 3.5.3.11), encoded by BLBBGE_RS00290.

Genes: BLBBGE_RS01545, BLBBGE_RS00295, BLBBGE_RS01565, BLBBGE_RS01570, BLBBGE_RS00290, BLBBGE_RS01540, BLBBGE_RS01560

Subsystem: Arginine and proline metabolism